One subsystem of Spirodela_polyrhiza_SEED_model (dengxiao01/model_contorl), a genome-scale metabolic model of Spirodela polyrhiza: 4 reactions.
The model file names no subsystems; reactions are grouped by the subsystem or pathway that their identifiers have in BiGG, VMH, KEGG or MetaCyc, so a group may be only a fragment of its pathway.

- L-Alanine [stroma_0] ⇌ L-Alanine [cytosol_0]. L-alanine transport via diffusion (extracellular to periplasm), encoded by unknown gene.
- L-Aspartate [stroma_0] ⇌ L-Aspartate [cytosol_0]. L-aspartate transport via diffusion (extracellular to periplasm), encoded by unknown gene.
- L-Aspartate [mitochondria_0] ⇌ L-Aspartate [cytosol_0]. L-aspartate transport via diffusion (extracellular to periplasm), encoded by unknown gene.
- L-Aspartate [peroxisome_0] ⇌ L-Aspartate [cytosol_0]. L-aspartate transport via diffusion (extracellular to periplasm), encoded by unknown gene.

Subsystem: C4 photosynthetic carbon assimilation cycle, NAD-ME type